Biosynthesis of nucleotide sugars - Citrobacter werkmanii
KEGG pathway cwe01250
Organism: Citrobacter werkmanii (Prokaryotes > Bacteria > Enterobacteria > Citrobacter)
Projected from a reference pathway through KEGG orthologs, so not all of it need apply to this organism.
Class: Pathway map

UDP-MurNAc biosynthesis, Fru-6P => UDP-MurNAc (module M00995, complete in this genome)
1. D-Fructose 6-phosphate => D-Glucosamine 6-phosphate. L-Glutamine + D-Fructose 6-phosphate <=> L-Glutamate + D-Glucosamine 6-phosphate (R00768, EC 2.6.1.16). Catalysed by glutamine---fructose-6-phosphate transaminase (isomerizing): glmS (CO701_22085).
2. D-Glucosamine 6-phosphate => alpha-D-Glucosamine 1-phosphate. alpha-D-Glucosamine 1-phosphate <=> D-Glucosamine 6-phosphate (R02060, EC 5.4.2.10). Catalysed by phosphoglucosamine mutase: CO701_00630.
3. alpha-D-Glucosamine 1-phosphate => N-Acetyl-alpha-D-glucosamine 1-phosphate. Acetyl-CoA + alpha-D-Glucosamine 1-phosphate <=> CoA + N-Acetyl-alpha-D-glucosamine 1-phosphate (R05332, EC 2.3.1.157). Catalysed by bifunctional UDP-N-acetylglucosamine pyrophosphorylase / glucosamine-1-phosphate N-acetyltransferase: glmU (CO701_22080).
4. N-Acetyl-alpha-D-glucosamine 1-phosphate => UDP-N-acetyl-alpha-D-glucosamine. UTP + N-Acetyl-alpha-D-glucosamine 1-phosphate <=> Diphosphate + UDP-N-acetyl-alpha-D-glucosamine (R00416, EC 2.7.7.23). Catalysed by bifunctional UDP-N-acetylglucosamine pyrophosphorylase / glucosamine-1-phosphate N-acetyltransferase: glmU.
5. UDP-N-acetyl-alpha-D-glucosamine => UDP-N-acetyl-3-(1-carboxyvinyl)-D-glucosamine. Phosphoenolpyruvate + UDP-N-acetyl-alpha-D-glucosamine <=> UDP-N-acetyl-3-(1-carboxyvinyl)-D-glucosamine + Orthophosphate (R00660, EC 2.5.1.7). Catalysed by UDP-N-acetylglucosamine 1-carboxyvinyltransferase: murA (CO701_00545).
6. UDP-N-acetyl-3-(1-carboxyvinyl)-D-glucosamine => UDP-N-acetylmuramate. UDP-N-acetylmuramate + NAD+ <=> UDP-N-acetyl-3-(1-carboxyvinyl)-D-glucosamine + NADH + H+ (R03191, EC 1.3.1.98). Catalysed by UDP-N-acetylmuramate dehydrogenase: murB (CO701_20830). Alternatively: UDP-N-acetylmuramate + NADP+ <=> UDP-N-acetyl-3-(1-carboxyvinyl)-D-glucosamine + NADPH + H+ (R03192, EC 1.3.1.98). Catalysed by UDP-N-acetylmuramate dehydrogenase: murB.

ADP-LDmanHep biosynthesis, sedoheptulose-7P => ADP-LDmanHep (module M00064, complete in this genome)
1. Sedoheptulose 7-phosphate <=> D-glycero-beta-D-manno-Heptose 7-phosphate (R05645, EC 5.3.1.28). Catalysed by D-sedoheptulose 7-phosphate isomerase: gmhA (CO701_17330).
2. D-glycero-beta-D-manno-Heptose 7-phosphate => D-glycero-beta-D-manno-Heptose 1,7-bisphosphate. ATP + D-glycero-beta-D-manno-Heptose 7-phosphate <=> ADP + D-glycero-beta-D-manno-Heptose 1,7-bisphosphate (R05646, EC 2.7.1.167). Catalysed by D-beta-D-heptose 7-phosphate kinase / D-beta-D-heptose 1-phosphate adenosyltransferase: CO701_01260.
3. D-glycero-beta-D-manno-Heptose 1,7-bisphosphate => D-glycero-beta-D-manno-Heptose 1-phosphate. D-glycero-beta-D-manno-Heptose 1,7-bisphosphate + H2O <=> D-glycero-beta-D-manno-Heptose 1-phosphate + Orthophosphate (R05647, EC 3.1.3.82). Catalysed by D-glycero-D-manno-heptose 1,7-bisphosphate phosphatase: CO701_17430.
4. D-glycero-beta-D-manno-Heptose 1-phosphate => ADP-D-glycero-beta-D-manno-heptose. ATP + D-glycero-beta-D-manno-Heptose 1-phosphate <=> Diphosphate + ADP-D-glycero-beta-D-manno-heptose (R05644, EC 2.7.7.70). Catalysed by D-beta-D-heptose 7-phosphate kinase / D-beta-D-heptose 1-phosphate adenosyltransferase: CO701_01260.
5. ADP-D-glycero-beta-D-manno-heptose <=> ADP-L-glycero-beta-D-manno-heptose (R05176, EC 5.1.3.20). Catalysed by ADP-L-glycero-D-manno-heptose 6-epimerase: CO701_22705.

CMP-KDO biosynthesis, ribulose-5P => CMP-KDO (module M00063, complete in this genome)
1. D-Ribulose 5-phosphate => D-Arabinose 5-phosphate. D-Arabinose 5-phosphate <=> D-Ribulose 5-phosphate (R01530, EC 5.3.1.13). Catalysed by arabinose-5-phosphate isomerase: CO701_00505.
2. D-Arabinose 5-phosphate => 3-Deoxy-D-manno-octulosonate 8-phosphate. 3-Deoxy-D-manno-octulosonate 8-phosphate + Orthophosphate <=> Phosphoenolpyruvate + D-Arabinose 5-phosphate + H2O (R03254, EC 2.5.1.55). Catalysed by 2-dehydro-3-deoxyphosphooctonate aldolase (KDO 8-P synthase): CO701_08710.
3. 3-Deoxy-D-manno-octulosonate 8-phosphate => 3-Deoxy-D-manno-octulosonate. 3-Deoxy-D-manno-octulosonate 8-phosphate + H2O <=> 3-Deoxy-D-manno-octulosonate + Orthophosphate (R03350, EC 3.1.3.45). Catalysed by 3-deoxy-D-manno-octulosonate 8-phosphate phosphatase (KDO 8-P phosphatase): CO701_00500.
4. 3-Deoxy-D-manno-octulosonate => CMP-3-deoxy-D-manno-octulosonate. CTP + 3-Deoxy-D-manno-octulosonate <=> Diphosphate + CMP-3-deoxy-D-manno-octulosonate (R03351, EC 2.7.7.38). Catalysed by 3-deoxy-manno-octulosonate cytidylyltransferase (CMP-KDO synthetase): CO701_14270.

Und-P-alpha-L-Ara4N biosynthesis, UDP-Glc => UDP-L-Ara4FN => Und-P-alpha-L-Ara4N (module M00761, complete in this genome)
1. UDP-glucose => UDP-glucuronate. UDP-glucose + H2O + 2 NAD+ <=> UDP-glucuronate + 2 NADH + 2 H+ (R00286, EC 1.1.1.22). Catalysed by UDPglucose 6-dehydrogenase: CO701_07840.
2. UDP-glucuronate => UDP-L-Ara4O. UDP-glucuronate + NAD+ <=> UDP-L-Ara4O + CO2 + NADH + H+ (R07658, EC 1.1.1.305). Catalysed by UDP-4-amino-4-deoxy-L-arabinose formyltransferase / UDP-glucuronic acid dehydrogenase (UDP-4-keto-hexauronic acid decarboxylating): CO701_06615.
3. UDP-L-Ara4O => UDP-L-Ara4N. UDP-L-Ara4O + L-Glutamate <=> UDP-L-Ara4N + 2-Oxoglutarate (R07659, EC 2.6.1.87). Catalysed by UDP-4-amino-4-deoxy-L-arabinose-oxoglutarate aminotransferase: CO701_06625.
4. UDP-L-Ara4N => UDP-L-Ara4FN. 10-Formyltetrahydrofolate + UDP-L-Ara4N <=> Tetrahydrofolate + UDP-L-Ara4FN (R07660, EC 2.1.2.13). Catalysed by UDP-4-amino-4-deoxy-L-arabinose formyltransferase / UDP-glucuronic acid dehydrogenase (UDP-4-keto-hexauronic acid decarboxylating): CO701_06615.
5. UDP-L-Ara4FN => Undecaprenyl phosphate alpha-L-Ara4FN. UDP-L-Ara4FN + di-trans,poly-cis-Undecaprenyl phosphate <=> Undecaprenyl phosphate alpha-L-Ara4FN + UDP (R07661, EC 2.4.2.53). Catalysed by undecaprenyl-phosphate 4-deoxy-4-formamido-L-arabinose transferase: CO701_06620.
6. Undecaprenyl phosphate alpha-L-Ara4FN => Undecaprenyl phosphate alpha-L-Ara4N. Undecaprenyl phosphate alpha-L-Ara4FN + H2O <=> Undecaprenyl phosphate alpha-L-Ara4N + Formate (R07662, EC 3.5.1.-). Catalysed by undecaprenyl phosphate-alpha-L-ara4FN deformylase: CO701_06610.

dTDP-L-Rha biosynthesis, Glc-1P => dTDP-L-Rha (module M00793, complete in this genome)
1. D-Glucose 1-phosphate => dTDP-glucose. dTTP + D-Glucose 1-phosphate <=> Diphosphate + dTDP-glucose (R02328, EC 2.7.7.24). Catalysed by glucose-1-phosphate thymidylyltransferase: rfbA (CO701_07775), rfbA (CO701_21795).
2. dTDP-glucose => dTDP-4-oxo-6-deoxy-D-glucose. dTDP-glucose <=> dTDP-4-oxo-6-deoxy-D-glucose + H2O (R06513, EC 4.2.1.46). Catalysed by dTDP-glucose 4,6-dehydratase: rfbB (CO701_07770), CO701_21800.
3. dTDP-4-oxo-6-deoxy-D-glucose <=> dTDP-4-dehydro-beta-L-rhamnose (R06514, EC 5.1.3.13). Catalysed by dTDP-4-dehydrorhamnose 3,5-epimerase: rfbC (CO701_07785).
4. dTDP-4-dehydro-beta-L-rhamnose => dTDP-L-rhamnose. dTDP-L-rhamnose + NADP+ <=> dTDP-4-dehydro-beta-L-rhamnose + NADPH + H+ (R02777, EC 1.1.1.133). Catalysed by dTDP-4-dehydrorhamnose reductase: rfbD (CO701_07780).

dTDP-D-Fuc4NAc biosynthesis, Glc-1P => dTDP-D-Fuc4NAc (module M01025, complete in this genome)
1. D-Glucose 1-phosphate => dTDP-glucose. Reaction R02328 (rfbA), as in step 1 of module M00793.
2. dTDP-glucose => dTDP-4-oxo-6-deoxy-D-glucose. Reaction R06513 (rfbB, CO701_21800), as in step 2 of module M00793.
3. dTDP-4-oxo-6-deoxy-D-glucose => dTDP-4-amino-4,6-dideoxy-D-galactose. dTDP-4-amino-4,6-dideoxy-D-galactose + 2-Oxoglutarate <=> dTDP-4-oxo-6-deoxy-D-glucose + L-Glutamate (R04438, EC 2.6.1.59). Catalysed by dTDP-4-amino-4,6-dideoxygalactose transaminase: CO701_21785.
4. dTDP-4-amino-4,6-dideoxy-D-galactose => dTDP-4-acetamido-4,6-dideoxy-alpha-D-galactose. Acetyl-CoA + dTDP-4-amino-4,6-dideoxy-D-galactose <=> CoA + dTDP-4-acetamido-4,6-dideoxy-alpha-D-galactose (R10142, EC 2.3.1.210). Catalysed by dTDP-4-amino-4,6-dideoxy-D-galactose acyltransferase: CO701_21790.

UDP-Glc biosynthesis, Glc => UDP-Glc (module M00549, complete in this genome)
1. alpha-D-Glucose => alpha-D-Glucose 6-phosphate. ATP + alpha-D-Glucose <=> ADP + alpha-D-Glucose 6-phosphate (R01786, EC 2.7.1.2). Catalysed by glucokinase: CO701_05915.
2. alpha-D-Glucose 6-phosphate => D-Glucose 1-phosphate. D-Glucose 1-phosphate <=> alpha-D-Glucose 6-phosphate (R00959, EC 5.4.2.2). Catalysed by phosphoglucomutase: CO701_15375.
3. D-Glucose 1-phosphate => UDP-glucose. UTP + D-Glucose 1-phosphate <=> Diphosphate + UDP-glucose (R00289, EC 2.7.7.9). Catalysed by UTP--glucose-1-phosphate uridylyltransferase: CO701_07755, galU (CO701_08850).

GDP-Man biosynthesis, Fru-6P => GDP-Man (module M01000, complete in this genome)
1. D-Fructose 6-phosphate <=> D-Mannose 6-phosphate. D-Mannose 6-phosphate <=> D-Fructose 6-phosphate (R00772, EC 5.3.1.8). Catalysed by mannose-6-phosphate isomerase: CO701_10855.
2. D-Mannose 6-phosphate <=> D-Mannose 1-phosphate (R01818, EC 5.4.2.8). Catalysed by phosphomannomutase: CO701_07725.
3. D-Mannose 1-phosphate => GDP-mannose. GTP + D-Mannose 1-phosphate <=> Diphosphate + GDP-mannose (R00885, EC 2.7.7.13). Catalysed by mannose-1-phosphate guanylyltransferase: CO701_07720.

UDP-Gal biosynthesis, Gal => UDP-Gal (module M00554, complete in this genome)
1. alpha-D-Galactose => alpha-D-Galactose 1-phosphate. ATP + alpha-D-Galactose <=> ADP + alpha-D-Galactose 1-phosphate (R01092, EC 2.7.1.6). Catalysed by galactokinase: CO701_15010.
2. alpha-D-Galactose 1-phosphate => UDP-alpha-D-galactose. UDP-glucose + alpha-D-Galactose 1-phosphate <=> D-Glucose 1-phosphate + UDP-alpha-D-galactose (R00955, EC 2.7.7.12). Catalysed by UDPglucose--hexose-1-phosphate uridylyltransferase: CO701_15005.

GDP-L-Fuc biosynthesis, GDP-Man => GDP-L-Fuc (module M01016, complete in this genome)
1. GDP-mannose => GDP-4-dehydro-6-deoxy-D-mannose. GDP-mannose <=> GDP-4-dehydro-6-deoxy-D-mannose + H2O (R00888, EC 4.2.1.47). Catalysed by GDPmannose 4,6-dehydratase: gmd (CO701_07700).
2. GDP-4-dehydro-6-deoxy-D-mannose => GDP-L-fucose. GDP-L-fucose + NADP+ <=> GDP-4-dehydro-6-deoxy-D-mannose + NADPH + H+ (R05692, EC 1.1.1.271). Catalysed by GDP-L-fucose synthase: CO701_07705.

UDP-ManNAcA biosynthesis, UDP-GlcNAc => UDP-ManNAcA (module M01014, complete in this genome)
1. UDP-N-acetyl-alpha-D-glucosamine <=> UDP-N-acetyl-D-mannosamine (R00420, EC 5.1.3.14). Catalysed by UDP-N-acetylglucosamine 2-epimerase (non-hydrolysing): CO701_21810.
2. UDP-N-acetyl-D-mannosamine => UDP-N-acetyl-D-mannosaminouronate. UDP-N-acetyl-D-mannosamine + 2 NAD+ + H2O <=> UDP-N-acetyl-D-mannosaminouronate + 2 NADH + 2 H+ (R03317, EC 1.1.1.336). Catalysed by UDP-N-acetyl-D-mannosaminuronic acid dehydrogenase: CO701_21805.

GDP-DDmanHep biosynthesis, sedoheptulose-7P => GDP-DDmanHep (module M01028, partly present)
1. Sedoheptulose 7-phosphate <=> D-glycero-alpha-D-manno-Heptose 7-phosphate (R09769, EC 5.3.1.28). Catalysed by D-sedoheptulose 7-phosphate isomerase: gmhA.
2. D-glycero-alpha-D-manno-Heptose 7-phosphate => D-glycero-alpha-D-manno-Heptose 1,7-bisphosphate. Reaction R09770. No gene is listed for this step.
3. D-glycero-alpha-D-manno-Heptose 1,7-bisphosphate => D-glycero-alpha-D-manno-Heptose 1-phosphate. D-glycero-alpha-D-manno-Heptose 1,7-bisphosphate + H2O <=> D-glycero-alpha-D-manno-Heptose 1-phosphate + Orthophosphate (R09771, EC 3.1.3.83). Catalysed by D-glycero-D-manno-heptose 1,7-bisphosphate phosphatase: CO701_17430.
4. D-glycero-alpha-D-manno-Heptose 1-phosphate => GDP-D-glycero-alpha-D-manno-heptose. Reaction R09772. No gene is listed for this step.

Further reactions
* UDP-N-acetyl-2-amino-2-deoxy-D-glucuronate => UDP-2-acetamido-2-deoxy-alpha-D-ribo-hex-3-uluronate. UDP-N-acetyl-2-amino-2-deoxy-D-glucuronate + NAD+ <=> UDP-2-acetamido-2-deoxy-alpha-D-ribo-hex-3-uluronate + NADH + H+ (R10140, EC 1.1.1.335). Catalysed by UDP-N-acetyl-2-amino-2-deoxyglucuronate dehydrogenase: CO701_19350.
* 1,6-Anhydro-N-acetyl-beta-muramate => N-Acetylmuramic acid 6-phosphate. ATP + 1,6-Anhydro-N-acetyl-beta-muramate + H2O <=> ADP + N-Acetylmuramic acid 6-phosphate (R12755, EC 2.7.1.170). Catalysed by anhydro-N-acetylmuramic acid kinase: CO701_10975.
* N-Acetyl-D-glucosamine => N-Acetyl-D-glucosamine 6-phosphate. ATP + N-Acetyl-D-glucosamine <=> ADP + N-Acetyl-D-glucosamine 6-phosphate (R01201, EC 2.7.1.59). Catalysed by N-acetylglucosamine kinase: CO701_12575.
* UDP-glucose <=> UDP-alpha-D-galactose (R00291, EC 5.1.3.2). Catalysed by UDP-glucose 4-epimerase: galE (CO701_04280), galE (CO701_15000).
* D-Glucose 1-phosphate => ADP-glucose. ATP + D-Glucose 1-phosphate <=> Diphosphate + ADP-glucose (R00948, EC 2.7.7.27). Catalysed by glucose-1-phosphate adenylyltransferase: glgC (CO701_23630).
* alpha-D-Glucose 6-phosphate <=> D-Fructose 6-phosphate (R13199, EC 5.3.1.9). Catalysed by glucose-6-phosphate isomerase: CO701_20500.
* D-Fructose => D-Fructose 6-phosphate. ATP + D-Fructose <=> ADP + D-Fructose 6-phosphate (R00760, EC 2.7.1.4). Catalysed by fructokinase: CO701_02215, CO701_16775.

Modules complete in this genome
* CMP-KDO biosynthesis, ribulose-5P => CMP-KDO (M00063)
* ADP-LDmanHep biosynthesis, sedoheptulose-7P => ADP-LDmanHep (M00064)
* UDP-Glc biosynthesis, Glc => UDP-Glc (M00549)
* Und-P-alpha-L-Ara4N biosynthesis, UDP-Glc => UDP-L-Ara4FN => Und-P-alpha-L-Ara4N (M00761)
* UDP-Gal biosynthesis, Gal => UDP-Gal (M00554)
* dTDP-L-Rha biosynthesis, Glc-1P => dTDP-L-Rha (M00793)
* UDP-GlcNAc biosynthesis, prokaryotes, Fru-6P => UDP-GlcNAc (M00909)
* UDP-MurNAc biosynthesis, Fru-6P => UDP-MurNAc (M00995)
* GDP-L-Fuc biosynthesis, GDP-Man => GDP-L-Fuc (M01016)
* UDP-ManNAcA biosynthesis, UDP-GlcNAc => UDP-ManNAcA (M01014)
* dTDP-D-Fuc4NAc biosynthesis, Glc-1P => dTDP-D-Fuc4NAc (M01025)
* GDP-Man biosynthesis, Fru-6P => GDP-Man (M01000)
